AGORA2 Escherichia albertii TW07627: Bile acid metabolism
Organism: Escherichia albertii TW07627
3 reactions and 1 gene.

1. 7-alpha-hydroxysteroid dehydrogenase (7AHSDH)
   Cholate + NAD+ <-> 3alpha,12alpha-Dihydroxy-7-oxo-5beta-cholanate + H+ + NADH  (cytosol)
   Genes: 502347.3.peg.2453

2. 7-alpha hydroxysteroid dehydrogenase, NAD+ dependent, cholate specific, periplasmatic (7AHSDHepp)
   Cholate [periplasm] + NAD+ [cytosol] <-> 3alpha,12alpha-Dihydroxy-7-oxo-5beta-cholanate [periplasm] + H+ [cytosol] + NADH [cytosol]

3. 7-alpha hydroxysteroid dehydrogenase, NAD+ dependent, chenodeoxycholate specific, periplasmatic (CDCA7aHSDHepp)
   chenodeoxycholate [periplasm] + NAD+ [cytosol] <-> 7-Dehydrochenodeoxycholate [periplasm] + H+ [cytosol] + NADH [cytosol]